De Novo Triacylglycerol Biosynthesis TG(20:1(11Z)/24:0/20:2(11Z,14Z)) (SMP0034504, PW035406)

Organism: Homo sapiens
Category: Metabolic

Summary:
A triglyceride (TG, triacylglycerol, TAG, or triacylglyceride) is an ester derived from glycerol and three fatty acids. Triglycerides are the main constituents of body fat in humans and other animals, as well as vegetable fat. They are also present in the blood to enable the bidirectional transference of adipose fat and blood glucose from the liver, and are a major component of human skin oils. (Wikipedia) De novo biosynthesis of triglycerides is also known as the phosphatidic acid pathway, and it is mainly associated with the liver and adipose tissue. All membrane-localized enzymes are coloured dark green in the image. First, dihydroxyacetone phosphate (or glycerone phosphate) from glycolysis is used by the cytosolic enzyme glycerol-3-phosphate dehydrogenase [NAD(+)] to synthesize sn-glycerol 3-phosphate. Second, the mitochondrial outer membrane enzyme glycerol-3-phosphate acyltransferase esterifies an acyl-group to the sn-1 position of sn-glycerol 3-phosphate to form 1-acyl-sn-glycerol 3-phosphate (lysophosphatidic acid or LPA). The next three steps are localized to the endoplasmic reticulum membrane. The enzyme 1-acyl-sn-glycerol-3-phosphate acyltransferase converts LPA into phosphatidic acid (1,2-diacyl-sn-glycerol 3-phosphate) by esterifying an acyl-group to the sn-2 position of the glycerol backbone. Next, magnesium-dependent phosphatidate phosphatase catalyzes the conversion of phosphatidic acid into diacylglycerol. Last, the enzyme diacylglycerol O-acyltransferase synthesizes triacylglycerol from diacylglycerol and a fatty acyl-CoA.

Reactions:
1. NADH + Dihydroxyacetone phosphate + Hydrogen Ion => NAD + Glycerol 3-phosphate; enzyme: Glycerol-3-phosphate dehydrogenase [NAD(+)], cytoplasmic (GPD1)
2. Gondoyl-CoA + Glycerol 3-phosphate => Coenzyme A + LPA(20:1(11Z)/0:0); enzyme: Glycerol-3-phosphate acyltransferase 1, mitochondrial (GPAM)
3. Tetracosanoyl-CoA + LPA(20:1(11Z)/0:0) => Coenzyme A + PA(20:1(11Z)/24:0); enzyme: 1-acyl-sn-glycerol-3-phosphate acyltransferase alpha (AGPAT1)
4. Water + PA(20:1(11Z)/24:0) => DG(20:1(11Z)/24:0/0:0) + Phosphate; enzyme: Phosphatidate phosphatase LPIN1 (LPIN1)
5. DG(20:1(11Z)/24:0/0:0) + Eicosadienoyl-CoA => Coenzyme A + TG(20:1(11Z)/24:0/20:2(11Z,14Z)); enzyme: Diacylglycerol O-acyltransferase 1 (DGAT1)

Linked pathways:
Glycolysis via Dihydroxyacetone phosphate

Proteins:
Glycerol-3-phosphate acyltransferase 1, mitochondrial (GPAM, Q9HCL2); Glycerol-3-phosphate dehydrogenase [NAD(+)], cytoplasmic (GPD1, P21695); 1-acyl-sn-glycerol-3-phosphate acyltransferase alpha (AGPAT1, Q99943); Diacylglycerol O-acyltransferase 1 (DGAT1, O75907); Phosphatidate phosphatase LPIN1 (LPIN1, Q14693)

Metabolites:
Coenzyme A; DG(20:1(11Z)/24:0/0:0); Dihydroxyacetone phosphate; Eicosadienoyl-CoA; Glycerol 3-phosphate; Gondoyl-CoA; Hydrogen Ion; LPA(20:1(11Z)/0:0); NAD; NADH; PA(20:1(11Z)/24:0); Phosphate; TG(20:1(11Z)/24:0/20:2(11Z,14Z)); Tetracosanoyl-CoA; Water

References:
PMID 18238778, PMID 21873652, PMID 16214399, PMID 8944226, PMID 24549054, PMID 7772607, PMID 14702039, PMID 17974005